Metabolic pathways - Synechococcus sp. SynAce01 (part 3 of 5)
KEGG pathway syny01100
Organism: Synechococcus sp. SynAce01 (Prokaryotes > Bacteria > Cyanobacteriota > Synechococcus)
Derived from the reference map by orthology, which does not show that the pathway is active here.

[C5 isoprenoid biosynthesis, non-mevalonate pathway (module M00096, partly present)]
3. 2-C-Methyl-D-erythritol 4-phosphate <=> 4-(Cytidine 5'-diphospho)-2-C-methyl-D-erythritol. 2-C-Methyl-D-erythritol 4-phosphate + CTP <=> 4-(Cytidine 5'-diphospho)-2-C-methyl-D-erythritol + Diphosphate (R05633, EC 2.7.7.60). Catalysed by 2-C-methyl-D-erythritol 4-phosphate cytidylyltransferase: BM449_03080.
4. 4-(Cytidine 5'-diphospho)-2-C-methyl-D-erythritol <=> 2-Phospho-4-(cytidine 5'-diphospho)-2-C-methyl-D-erythritol. 4-(Cytidine 5'-diphospho)-2-C-methyl-D-erythritol + ATP <=> 2-Phospho-4-(cytidine 5'-diphospho)-2-C-methyl-D-erythritol + ADP (R05634, EC 2.7.1.148). Catalysed by 4-diphosphocytidyl-2-C-methyl-D-erythritol kinase: BM449_10785.
5. 2-Phospho-4-(cytidine 5'-diphospho)-2-C-methyl-D-erythritol <=> 2-C-Methyl-D-erythritol 2,4-cyclodiphosphate. 2-Phospho-4-(cytidine 5'-diphospho)-2-C-methyl-D-erythritol <=> 2-C-Methyl-D-erythritol 2,4-cyclodiphosphate + CMP (R05637, EC 4.6.1.12). Catalysed by 2-C-methyl-D-erythritol 2,4-cyclodiphosphate synthase: BM449_11775.
6. 2-C-Methyl-D-erythritol 2,4-cyclodiphosphate <=> 1-Hydroxy-2-methyl-2-butenyl 4-diphosphate. 2-C-Methyl-D-erythritol 2,4-cyclodiphosphate + 2 Reduced ferredoxin <=> 1-Hydroxy-2-methyl-2-butenyl 4-diphosphate + H2O + 2 Oxidized ferredoxin (R08689, EC 1.17.7.1). Catalysed by (E)-4-hydroxy-3-methylbut-2-enyl-diphosphate synthase: BM449_03410. Alternatively: 1-Hydroxy-2-methyl-2-butenyl 4-diphosphate + H2O + Oxidized flavodoxin <=> 2-C-Methyl-D-erythritol 2,4-cyclodiphosphate + Reduced flavodoxin (R10859, EC 1.17.7.3). Catalysed by (E)-4-hydroxy-3-methylbut-2-enyl-diphosphate synthase: BM449_03410.
7. 1-Hydroxy-2-methyl-2-butenyl 4-diphosphate <=> Isopentenyl diphosphate. 1-Hydroxy-2-methyl-2-butenyl 4-diphosphate + 2 Reduced ferredoxin + 2 H+ <=> Isopentenyl diphosphate + 2 Oxidized ferredoxin + H2O (R05884, EC 1.17.7.4). Catalysed by 4-hydroxy-3-methylbut-2-en-1-yl diphosphate reductase: BM449_07920.
8. Isopentenyl diphosphate <=> Dimethylallyl diphosphate. Reaction R01123. No gene is listed for this step.

[Reductive citrate cycle (Arnon-Buchanan cycle) (module M00173, partly present)]
1. Acetyl-CoA <=> Pyruvate. Reaction R01196 (BM449_12050), as in the alternative to steps 1-3 of module M00307. Alternatively: Reaction R10866 (BM449_12050), as in the alternative to steps 1-3 of module M00307.
2. Pyruvate <=> Phosphoenolpyruvate. ATP + Pyruvate + H2O <=> AMP + Phosphoenolpyruvate + Orthophosphate (R00199, EC 2.7.9.2). Catalysed by pyruvate, water dikinase: BM449_11960.
3. Phosphoenolpyruvate <=> Oxaloacetate. Orthophosphate + Oxaloacetate <=> H2O + Phosphoenolpyruvate + CO2 (R00345, EC 4.1.1.31). Catalysed by phosphoenolpyruvate carboxylase: BM449_08775.
4. Oxaloacetate <=> (S)-Malate. Reaction R00342. No gene is listed for this step.
5. (S)-Malate <=> Fumarate. (S)-Malate <=> Fumarate + H2O (R01082, EC 4.2.1.2). Catalysed by fumarate hydratase, class II: BM449_01720.
6. Fumarate <=> Succinate. Reaction R02164 or R00402. No gene is listed for this step.
7. Succinate <=> Succinyl-CoA. Reaction R00405. No gene is listed for this step.
8. Succinyl-CoA <=> 2-Oxoglutarate. Reaction R01197. No gene is listed for this step.
9. 2-Oxoglutarate <=> Isocitrate. Reaction R00267 (BM449_07650), as in step 3 of module M00010.
10. Isocitrate <=> cis-Aconitate. Reaction R01900 (BM449_06525), as in step 2 of module M00010.
11. cis-Aconitate <=> Citrate. Reaction R01325 (BM449_06525), as in step 2 of module M00010.
12. Citrate <=> (3S)-Citryl-CoA. Reaction R01322. No gene is listed for this step.
13. (3S)-Citryl-CoA <=> Oxaloacetate + Acetyl-CoA. Reaction R00354. No gene is listed for this step.

[Photorespiration (module M00532, partly present)]
1. D-Ribulose 1,5-bisphosphate <=> 2-Phosphoglycolate + 3-Phospho-D-glycerate. D-Ribulose 1,5-bisphosphate + Oxygen <=> 3-Phospho-D-glycerate + 2-Phosphoglycolate (R03140, EC 4.1.1.39). Catalysed by ribulose-bisphosphate carboxylase large chain: BM449_13870; ribulose-bisphosphate carboxylase small chain: BM449_13875.
2. 2-Phosphoglycolate <=> Glycolate. 2-Phosphoglycolate + H2O <=> Glycolate + Orthophosphate (R01334, EC 3.1.3.18). Catalysed by phosphoglycolate phosphatase: BM449_09035.
3. Glycolate + Oxygen <=> Glyoxylate + Hydrogen peroxide (R00475, EC 1.1.3.15). Catalysed by glycolate dehydrogenase FAD-linked subunit: BM449_13445.
4. Hydrogen peroxide => Oxygen. Reaction R00009. No gene is listed for this step.
5. From the product of step 3: Glyoxylate + L-Glutamate <=> 2-Oxoglutarate + Glycine. Glycine + 2-Oxoglutarate <=> Glyoxylate + L-Glutamate (R00372, EC 2.6.1.44). Catalysed by alanine-glyoxylate transaminase / serine-glyoxylate transaminase / serine-pyruvate transaminase: BM449_10870.
* Alternative to step 5: Glyoxylate <=> Glycine. L-Alanine + Glyoxylate <=> Pyruvate + Glycine (R00369, EC 2.6.1.44). Catalysed by alanine-glyoxylate transaminase / serine-glyoxylate transaminase / serine-pyruvate transaminase: BM449_10870.
6. Glycine <=> L-Serine. 5,10-Methylenetetrahydrofolate + Glycine + H2O <=> Tetrahydrofolate + L-Serine (R00945, EC 2.1.2.1). Catalysed by glycine hydroxymethyltransferase: glyA (BM449_07960).
7. L-Serine + Glyoxylate <=> Hydroxypyruvate + Glycine (R00588, EC 2.6.1.45). Catalysed by alanine-glyoxylate transaminase / serine-glyoxylate transaminase / serine-pyruvate transaminase: BM449_10870.
8. Hydroxypyruvate <=> D-Glycerate. Reaction R01388 or R01392. No gene is listed for this step.
9. D-Glycerate <=> 3-Phospho-D-glycerate. Reaction R01514. No gene is listed for this step.
10. From the product of step 7: Glycine <=> Ammonia. Reaction R01221 (BM449_04755, BM449_02810, BM449_05220, BM449_04760), as in step 4 of module M00621.

[Phylloquinone biosynthesis, chorismate (+ phytyl-PP) => phylloquinol (module M00932, partly present)]
1. Chorismate <=> Isochorismate (R01717, EC 5.4.4.2). Catalysed by menaquinone-specific isochorismate synthase: BM449_06450.
2. Isochorismate <=> 2-Succinyl-5-enolpyruvyl-6-hydroxy-3-cyclohexene-1-carboxylate. Isochorismate + 2-Oxoglutarate <=> 2-Succinyl-5-enolpyruvyl-6-hydroxy-3-cyclohexene-1-carboxylate + CO2 (R08165, EC 2.2.1.9). Catalysed by 2-succinyl-5-enolpyruvyl-6-hydroxy-3-cyclohexene-1-carboxylate synthase: BM449_12965.
3. 2-Succinyl-5-enolpyruvyl-6-hydroxy-3-cyclohexene-1-carboxylate <=> (1R,6R)-6-Hydroxy-2-succinylcyclohexa-2,4-diene-1-carboxylate. Reaction R08166. No gene is listed for this step.
4. (1R,6R)-6-Hydroxy-2-succinylcyclohexa-2,4-diene-1-carboxylate <=> 2-Succinylbenzoate. 2-Succinylbenzoate + H2O <=> (1R,6R)-6-Hydroxy-2-succinylcyclohexa-2,4-diene-1-carboxylate (R04031, EC 4.2.1.113). Catalysed by o-succinylbenzoate synthase: BM449_06460.
5. 2-Succinylbenzoate <=> 2-Succinylbenzoyl-CoA. Reaction R04030. No gene is listed for this step.
6. 2-Succinylbenzoyl-CoA <=> 1,4-Dihydroxy-2-naphthoyl-CoA. 2-Succinylbenzoyl-CoA <=> 1,4-Dihydroxy-2-naphthoyl-CoA + H2O (R07263, EC 4.1.3.36). Catalysed by naphthoate synthase: BM449_12960.
7. 1,4-Dihydroxy-2-naphthoyl-CoA <=> 1,4-Dihydroxy-2-naphthoate. 1,4-Dihydroxy-2-naphthoyl-CoA + H2O <=> 1,4-Dihydroxy-2-naphthoate + CoA (R07262, EC 3.1.2.28). Catalysed by 1,4-dihydroxy-2-naphthoyl-CoA hydrolase: BM449_04635.
8. 1,4-Dihydroxy-2-naphthoate <=> 2-Carboxy-1,4-naphthoquinone. Reaction R12254. No gene is listed for this step.
9. 2-Carboxy-1,4-naphthoquinone + Phytyl diphosphate <=> 2-Phytyl-1,4-naphthoquinone. Phytyl diphosphate + 2-Carboxy-1,4-naphthoquinone <=> 2-Phytyl-1,4-naphthoquinone + Diphosphate + CO2 (R12255, EC 2.5.1.130). Catalysed by 2-carboxy-1,4-naphthoquinone phytyltransferase: BM449_06455.
10. 2-Phytyl-1,4-naphthoquinone <=> Demethylphylloquinol. 2-Phytyl-1,4-naphthoquinone + NADPH + H+ <=> Demethylphylloquinol + NADP+ (R11061, EC 1.6.5.12). Catalysed by demethylphylloquinone reductase: BM449_09305.
11. Demethylphylloquinol <=> Phylloquinol. Demethylphylloquinol + S-Adenosyl-L-methionine <=> Phylloquinol + S-Adenosyl-L-homocysteine (R04994, EC 2.1.1.329). Catalysed by demethylphylloquinol methyltransferase: BM449_03640.

[Cobalamin biosynthesis, aerobic, uroporphyrinogen III => precorrin 2 => cobyrinate a,c-diamide (module M00925, partly present)]
1. Uroporphyrinogen III <=> Precorrin 2. Reaction R03194 (BM449_05950), as in step 1 of module M00924.
2. Precorrin 2 <=> Precorrin 3A. S-Adenosyl-L-methionine + Precorrin 2 <=> S-Adenosyl-L-homocysteine + Precorrin 3A + H+ (R03948, EC 2.1.1.130). Catalysed by precorrin-2/cobalt-factor-2 C20-methyltransferase: BM449_03920.
3. Precorrin 3A <=> Precorrin 3B. Reaction R05217. No gene is listed for this step.
4. Precorrin 3B <=> Precorrin 4. S-Adenosyl-L-methionine + Precorrin 3B <=> S-Adenosyl-L-homocysteine + Precorrin 4 (R05180, EC 2.1.1.131). Catalysed by cobalt-precorrin 5A hydrolase / cobalt-factor III methyltransferase / precorrin-3B C17-methyltransferase: BM449_08450.
5. Precorrin 4 <=> Precorrin 5. S-Adenosyl-L-methionine + Precorrin 4 <=> S-Adenosyl-L-homocysteine + Precorrin 5 (R05181, EC 2.1.1.133). Catalysed by precorrin-4/cobalt-precorrin-4 C11-methyltransferase: BM449_03115.
6. Precorrin 5 <=> Precorrin 6X. Reaction R05219. No gene is listed for this step.
7. Precorrin 6X <=> Precorrin 6Y. Reaction R05150. No gene is listed for this step.
8. Precorrin 6Y <=> Precorrin 8X. 2 S-Adenosyl-L-methionine + Precorrin 6Y <=> 2 S-Adenosyl-L-homocysteine + Precorrin 8X + CO2 (R05149, EC 2.1.1.132). Catalysed by precorrin-6B C5,15-methyltransferase / cobalt-precorrin-6B C5,C15-methyltransferase: BM449_11840.
9. Precorrin 8X <=> Hydrogenobyrinate (R05177, EC 5.4.99.61). Catalysed by precorrin-8X/cobalt-precorrin-8 methylmutase: BM449_07275.
10. Hydrogenobyrinate <=> Hydrogenobyrinate a,c diamide. Hydrogenobyrinate + 2 L-Glutamine + 2 ATP + 2 H2O <=> Hydrogenobyrinate a,c diamide + 2 Orthophosphate + 2 L-Glutamate + 2 ADP (R05224, EC 6.3.5.9). Catalysed by cobyrinic acid a,c-diamide synthase: BM449_02395.
11. Hydrogenobyrinate a,c diamide <=> Cob(II)yrinate a,c diamide. Hydrogenobyrinate a,c diamide + Cobalt ion + ATP + H2O <=> Cob(II)yrinate a,c diamide + Orthophosphate + ADP + H+ (R05227, EC 6.6.1.2). Catalysed by cobaltochelatase CobN: BM449_12720.

[De novo pyrimidine biosynthesis, glutamine (+ PRPP) => UMP (module M00051, partly present)]
1. L-Glutamine <=> Carbamoyl phosphate. 2 ATP + L-Glutamine + HCO3- + H2O <=> 2 ADP + Orthophosphate + L-Glutamate + Carbamoyl phosphate (R00575, EC 6.3.5.5). Catalysed by carbamoyl-phosphate synthase large subunit: BM449_02475; carbamoyl-phosphate synthase small subunit: BM449_10610.
2. Carbamoyl phosphate <=> N-Carbamoyl-L-aspartate. Carbamoyl phosphate + L-Aspartate <=> Orthophosphate + N-Carbamoyl-L-aspartate (R01397, EC 2.1.3.2). Catalysed by aspartate carbamoyltransferase catalytic subunit: BM449_08270.
3. N-Carbamoyl-L-aspartate <=> (S)-Dihydroorotate. (S)-Dihydroorotate + H2O <=> N-Carbamoyl-L-aspartate (R01993, EC 3.5.2.3). Catalysed by dihydroorotase: BM449_12145, BM449_13655.
4. (S)-Dihydroorotate <=> Orotate. (S)-Dihydroorotate + Fumarate <=> Orotate + Succinate (R01867, EC 1.3.98.1). Catalysed by dihydroorotate dehydrogenase (fumarate): BM449_12055. Alternatively: (S)-Dihydroorotate + Quinone <=> Orotate + Hydroquinone (R01868, EC 1.3.5.2). Catalysed by dihydroorotate dehydrogenase: BM449_06190.
5. Orotate + 5-Phospho-alpha-D-ribose 1-diphosphate <=> Orotidine 5'-phosphate. Orotidine 5'-phosphate + Diphosphate <=> Orotate + 5-Phospho-alpha-D-ribose 1-diphosphate (R01870, EC 2.4.2.10). Catalysed by orotate phosphoribosyltransferase: BM449_05755.
6. Orotidine 5'-phosphate <=> UMP. Orotidine 5'-phosphate <=> UMP + CO2 (R00965, EC 4.1.1.23). Catalysed by orotidine-5'-phosphate decarboxylase: BM449_10010.

[Methionine biosynthesis, aspartate => homoserine => methionine (module M00017, partly present)]
1. L-Aspartate <=> 4-Phospho-L-aspartate. Reaction R00480 (BM449_07285), as in step 1 of module M00527.
2. 4-Phospho-L-aspartate <=> L-Aspartate 4-semialdehyde. Reaction R02291 (BM449_07330), as in step 2 of module M00527.
3. L-Aspartate 4-semialdehyde <=> L-Homoserine. Reaction R01773 (BM449_03240), as in step 3 of module M00018. Alternatively: Reaction R01775 (BM449_03240), as in step 3 of module M00018.
4. L-Homoserine <=> O-Succinyl-L-homoserine. Succinyl-CoA + L-Homoserine <=> CoA + O-Succinyl-L-homoserine (R01777, EC 2.3.1.46). Catalysed by homoserine O-acetyltransferase/O-succinyltransferase: BM449_04995.
5. O-Succinyl-L-homoserine <=> L-Cystathionine. Reaction R03260. No gene is listed for this step.
6. From the product of step 3: L-Homoserine <=> O-Phospho-L-homoserine. Reaction R01771 (BM449_13035), as in step 4 of module M00018.
7. O-Phospho-L-homoserine <=> L-Cystathionine. Reaction R13363. No gene is listed for this step.
8. L-Cystathionine <=> L-Homocysteine. Reaction R01286. No gene is listed for this step.
9. L-Homocysteine <=> L-Methionine. 5-Methyltetrahydrofolate + L-Homocysteine <=> Tetrahydrofolate + L-Methionine (R00946, EC 2.1.1.13). Catalysed by 5-methyltetrahydrofolate--homocysteine methyltransferase: BM449_12730.

[Shikimate pathway, phosphoenolpyruvate + erythrose-4P => chorismate (module M00022, partly present)]
1. Phosphoenolpyruvate + D-Erythrose 4-phosphate <=> 2-Dehydro-3-deoxy-D-arabino-heptonate 7-phosphate. Phosphoenolpyruvate + D-Erythrose 4-phosphate + H2O <=> 2-Dehydro-3-deoxy-D-arabino-heptonate 7-phosphate + Orthophosphate (R01826, EC 2.5.1.54). Catalysed by 3-deoxy-7-phosphoheptulonate synthase: BM449_06520.
2. 2-Dehydro-3-deoxy-D-arabino-heptonate 7-phosphate <=> 3-Dehydroquinate. 2-Dehydro-3-deoxy-D-arabino-heptonate 7-phosphate <=> 3-Dehydroquinate + Orthophosphate (R03083, EC 4.2.3.4). Catalysed by 3-dehydroquinate synthase: BM449_12375.
3. 3-Dehydroquinate <=> 3-Dehydroshikimate. 3-Dehydroquinate <=> 3-Dehydroshikimate + H2O (R03084, EC 4.2.1.10). Catalysed by 3-dehydroquinate dehydratase II: BM449_03935.
4. 3-Dehydroshikimate <=> Shikimate. Reaction R02413. No gene is listed for this step.
5. Shikimate <=> Shikimate 3-phosphate. ATP + Shikimate <=> ADP + Shikimate 3-phosphate (R02412, EC 2.7.1.71). Catalysed by shikimate kinase: BM449_04185.
6. Shikimate 3-phosphate <=> 5-O-(1-Carboxyvinyl)-3-phosphoshikimate. Phosphoenolpyruvate + Shikimate 3-phosphate <=> Orthophosphate + 5-O-(1-Carboxyvinyl)-3-phosphoshikimate (R03460, EC 2.5.1.19). Catalysed by 3-phosphoshikimate 1-carboxyvinyltransferase: BM449_12930.
7. 5-O-(1-Carboxyvinyl)-3-phosphoshikimate <=> Chorismate. 5-O-(1-Carboxyvinyl)-3-phosphoshikimate <=> Chorismate + Orthophosphate (R01714, EC 4.2.3.5). Catalysed by chorismate synthase: BM449_08340.

[Tryptophan biosynthesis, chorismate => tryptophan (module M00023, partly present)]
1. Chorismate <=> Anthranilate. Chorismate + Ammonia <=> Anthranilate + Pyruvate + H2O (R00985, EC 4.1.3.27). Catalysed by anthranilate synthase component I: BM449_08785. Alternatively: Chorismate + L-Glutamine <=> Anthranilate + Pyruvate + L-Glutamate (R00986, EC 4.1.3.27). Catalysed by anthranilate synthase component I: BM449_08785.
2. Anthranilate <=> N-(5-Phospho-D-ribosyl)anthranilate. N-(5-Phospho-D-ribosyl)anthranilate + Diphosphate <=> Anthranilate + 5-Phospho-alpha-D-ribose 1-diphosphate (R01073, EC 2.4.2.18). Catalysed by anthranilate phosphoribosyltransferase: BM449_10605.
3. N-(5-Phospho-D-ribosyl)anthranilate <=> 1-(2-Carboxyphenylamino)-1-deoxy-D-ribulose 5-phosphate (R03509, EC 5.3.1.24). Catalysed by phosphoribosylanthranilate isomerase: BM449_13800.
4. 1-(2-Carboxyphenylamino)-1-deoxy-D-ribulose 5-phosphate <=> Indoleglycerol phosphate. 1-(2-Carboxyphenylamino)-1-deoxy-D-ribulose 5-phosphate <=> Indoleglycerol phosphate + CO2 + H2O (R03508, EC 4.1.1.48). Catalysed by indole-3-glycerol phosphate synthase: BM449_02815.
5. Indoleglycerol phosphate <=> L-Tryptophan. L-Serine + Indoleglycerol phosphate <=> L-Tryptophan + D-Glyceraldehyde 3-phosphate + H2O (R02722, EC 4.2.1.20). Catalysed by tryptophan synthase alpha chain: BM449_13190; tryptophan synthase beta chain: BM449_04540.

[Thiamine biosynthesis, prokaryotes, AIR (+ DXP/glycine) => TMP/TPP (module M00895, partly present)]
1. Sulfur-carrier protein <=> Adenylyl-[sulfur-carrier protein]. Reaction R07459. No gene is listed for this step.
2. Adenylyl-[sulfur-carrier protein] <=> Thiocarboxy-[sulfur-carrier protein]. Reaction R07461. No gene is listed for this step.
3. New starting compound: Glycine <=> Iminoglycine. Glycine + Oxygen <=> Iminoglycine + Hydrogen peroxide (R07463, EC 1.4.3.19). Catalysed by glycine oxidase: BM449_06015.
4. 1-Deoxy-D-xylulose 5-phosphate + Iminoglycine + Thiocarboxy-[sulfur-carrier protein] <=> 2-[(2R,5Z)-2-Carboxy-4-methylthiazol-5(2H)-ylidene]ethyl phosphate. 1-Deoxy-D-xylulose 5-phosphate + Iminoglycine + Thiocarboxy-[sulfur-carrier protein] <=> 2-[(2R,5Z)-2-Carboxy-4-methylthiazol-5(2H)-ylidene]ethyl phosphate + Sulfur-carrier protein + 2 H2O (R10247, EC 2.8.1.10). Catalysed by thiazole synthase: BM449_07390.
5. 2-[(2R,5Z)-2-Carboxy-4-methylthiazol-5(2H)-ylidene]ethyl phosphate <=> 2-(2-Carboxy-4-methylthiazol-5-yl)ethyl phosphate. Reaction R09977. No gene is listed for this step.
6. New starting compound: Aminoimidazole ribotide <=> 4-Amino-2-methyl-5-(phosphooxymethyl)pyrimidine. Aminoimidazole ribotide + S-Adenosyl-L-methionine <=> 4-Amino-2-methyl-5-(phosphooxymethyl)pyrimidine + 5'-Deoxyadenosine + L-Methionine + Formate + CO (R03472, EC 4.1.99.17). Catalysed by phosphomethylpyrimidine synthase: BM449_07805.
7. 4-Amino-2-methyl-5-(phosphooxymethyl)pyrimidine <=> 4-Amino-5-hydroxymethyl-2-methylpyrimidine diphosphate. ATP + 4-Amino-2-methyl-5-(phosphooxymethyl)pyrimidine <=> ADP + 4-Amino-5-hydroxymethyl-2-methylpyrimidine diphosphate (R04509, EC 2.7.4.7). Catalysed by hydroxymethylpyrimidine/phosphomethylpyrimidine kinase: BM449_05850.
8. 4-Amino-5-hydroxymethyl-2-methylpyrimidine diphosphate + 2-(2-Carboxy-4-methylthiazol-5-yl)ethyl phosphate <=> Thiamin monophosphate. 4-Amino-5-hydroxymethyl-2-methylpyrimidine diphosphate + 2-(2-Carboxy-4-methylthiazol-5-yl)ethyl phosphate <=> Thiamin monophosphate + Diphosphate + CO2 (R10712, EC 2.5.1.3). Catalysed by thiamine-phosphate pyrophosphorylase: BM449_11800.
9. Thiamin monophosphate <=> Thiamin diphosphate. ATP + Thiamin monophosphate <=> ADP + Thiamin diphosphate (R00617, EC 2.7.4.16). Catalysed by thiamine-monophosphate kinase: BM449_07520.

[Deoxyribonucleotide biosynthesis, ADP/GDP/CDP/UDP => dATP/dGTP/dCTP/dUTP (module M00053, partly present)]
1. ADP <=> dADP. Reaction R02017. No gene is listed for this step.
2. dADP <=> dATP. ATP + dADP <=> ADP + dATP (R01137, EC 2.7.4.6). Catalysed by nucleoside-diphosphate kinase: BM449_06020.
3. New starting compound: GDP <=> dGDP. Reaction R02019. No gene is listed for this step.
4. dGDP <=> dGTP. ATP + dGDP <=> ADP + dGTP (R01857, EC 2.7.4.6). Catalysed by nucleoside-diphosphate kinase: BM449_06020.
5. New starting compound: CDP <=> dCDP. Reaction R02024. No gene is listed for this step.
6. dCDP <=> dCTP. ATP + dCDP <=> ADP + dCTP (R02326, EC 2.7.4.6). Catalysed by nucleoside-diphosphate kinase: BM449_06020.
7. New starting compound: UDP <=> dUDP. Reaction R02018. No gene is listed for this step.
8. dUDP <=> dUTP. ATP + dUDP <=> ADP + dUTP (R02331, EC 2.7.4.6). Catalysed by nucleoside-diphosphate kinase: BM449_06020.

[Pyridoxal phosphate biosynthesis, erythrose-4P => pyridoxal-P (module M00124, partly present)]
1. D-Erythrose 4-phosphate <=> 4-Phospho-D-erythronate. Reaction R01825. No gene is listed for this step.
2. 4-Phospho-D-erythronate <=> 2-Oxo-3-hydroxy-4-phosphobutanoate. Reaction R04210. No gene is listed for this step.
3. 2-Oxo-3-hydroxy-4-phosphobutanoate <=> O-Phospho-4-hydroxy-L-threonine. Reaction R05085. No gene is listed for this step.
4. O-Phospho-4-hydroxy-L-threonine <=> 2-Amino-3-oxo-4-phosphonooxybutyrate. O-Phospho-4-hydroxy-L-threonine + NAD+ <=> 2-Amino-3-oxo-4-phosphonooxybutyrate + NADH + H+ (R05681, EC 1.1.1.262). Catalysed by 4-hydroxythreonine-4-phosphate dehydrogenase: BM449_07500.
5. 2-Amino-3-oxo-4-phosphonooxybutyrate <=> 3-Amino-2-oxopropyl phosphate. 2-Amino-3-oxo-4-phosphonooxybutyrate <=> 3-Amino-2-oxopropyl phosphate + CO2 (R07406, EC 1.1.1.262). Catalysed by 4-hydroxythreonine-4-phosphate dehydrogenase: BM449_07500.
6. 3-Amino-2-oxopropyl phosphate <=> Pyridoxine phosphate. 3-Amino-2-oxopropyl phosphate + 1-Deoxy-D-xylulose 5-phosphate <=> Pyridoxine phosphate + Orthophosphate + 2 H2O (R05838, EC 2.6.99.2). Catalysed by pyridoxine 5-phosphate synthase: BM449_02085.
7. Pyridoxine phosphate <=> Pyridoxal phosphate. Pyridoxine phosphate + Oxygen <=> Hydrogen peroxide + Pyridoxal phosphate (R00278, EC 1.4.3.5). Catalysed by pyridoxamine 5'-phosphate oxidase: BM449_01085.

[Molybdenum cofactor biosynthesis, GTP => molybdenum cofactor (module M00880, partly present)]
1. GTP <=> (8S)-3',8-Cyclo-7,8-dihydroguanosine 5'-triphosphate. GTP + S-Adenosyl-L-methionine + Reduced acceptor <=> (8S)-3',8-Cyclo-7,8-dihydroguanosine 5'-triphosphate + 5'-Deoxyadenosine + L-Methionine + Acceptor (R09394, EC 4.1.99.22). Catalysed by GTP 3',8-cyclase: BM449_05985.
2. (8S)-3',8-Cyclo-7,8-dihydroguanosine 5'-triphosphate <=> Precursor Z. (8S)-3',8-Cyclo-7,8-dihydroguanosine 5'-triphosphate + H2O <=> Precursor Z + Diphosphate (R11372, EC 4.6.1.17). Catalysed by cyclic pyranopterin monophosphate synthase: BM449_06490.
3. Precursor Z <=> Molybdopterin. Precursor Z + 2 Thiocarboxy-[sulfur-carrier protein] <=> Molybdopterin + 2 Sulfur-carrier protein (R09395, EC 2.8.1.12). Catalysed by molybdopterin synthase catalytic subunit: BM449_06480.
4. Molybdopterin <=> Adenylated molybdopterin. ATP + Molybdopterin <=> Diphosphate + Adenylated molybdopterin (R09726, EC 2.7.7.75). Catalysed by molybdopterin adenylyltransferase: BM449_04650.
5. Adenylated molybdopterin <=> Molybdoenzyme molybdenum cofactor. Reaction R09735. No gene is listed for this step.

[Pyrimidine deoxyribonucleotide biosynthesis, UDP => dTTP (module M00938, partly present)]
1. UDP <=> dUDP. Reaction R02018. No gene is listed for this step.
2. dUDP <=> dUTP. Reaction R02331 (BM449_06020), as in step 8 of module M00053.
3. dUTP <=> dUMP. Reaction R02100. No gene is listed for this step.
4. dUMP <=> dTMP. 5,10-Methylenetetrahydrofolate + dUMP + NADPH + H+ <=> Tetrahydrofolate + dTMP + NADP+ (R06613, EC 2.1.1.148). Catalysed by thymidylate synthase (FAD): BM449_08055.
5. dTMP <=> dTDP. ATP + dTMP <=> ADP + dTDP (R02094, EC 2.7.4.9). Catalysed by dTMP kinase: BM449_04340.
6. dTDP <=> dTTP. ATP + dTDP <=> ADP + dTTP (R02093, EC 2.7.4.6). Catalysed by nucleoside-diphosphate kinase: BM449_06020.

[Adenine ribonucleotide degradation, AMP => Urate (module M00958, partly present)]
1. AMP <=> IMP. Reaction R00181. No gene is listed for this step.
2. IMP <=> Inosine. IMP + H2O <=> Inosine + Orthophosphate (R01126, EC 3.1.3.5). Catalysed by 5'-nucleotidase: BM449_06335; 5'/3'-nucleotidase: BM449_11815.
3. From the substrate of step 1: AMP <=> Adenosine. AMP + H2O <=> Adenosine + Orthophosphate (R00183, EC 3.1.3.5). Catalysed by 5'-nucleotidase: BM449_06335; 5'/3'-nucleotidase: BM449_11815.
4. Adenosine <=> Inosine. Adenosine + H2O <=> Inosine + Ammonia (R01560, EC 3.5.4.4). Catalysed by purine-nucleoside/S-methyl-5'-thioadenosine phosphorylase / adenosine deaminase: BM449_13750.
5. Inosine <=> Hypoxanthine. Inosine + Orthophosphate <=> Hypoxanthine + alpha-D-Ribose 1-phosphate (R01863, EC 2.4.2.1). Catalysed by purine-nucleoside/S-methyl-5'-thioadenosine phosphorylase / adenosine deaminase: BM449_13750.
6. Hypoxanthine <=> Xanthine. Reaction R01768 or R01769. No gene is listed for this step.
7. Xanthine <=> Urate. Reaction R02103 or R02107. No gene is listed for this step.

[Phenylalanine biosynthesis, chorismate => phenylpyruvate => phenylalanine (module M00024, partly present)]
1. Chorismate <=> Prephenate (R01715, EC 5.4.99.5). Catalysed by chorismate mutase: BM449_02895.
2. Prephenate <=> Phenylpyruvate. Prephenate <=> Phenylpyruvate + H2O + CO2 (R01373, EC 4.2.1.51). Catalysed by prephenate dehydratase: BM449_08385.
3. Phenylpyruvate <=> L-Phenylalanine. L-Phenylalanine + 2-Oxoglutarate <=> Phenylpyruvate + L-Glutamate (R00694, EC 2.6.1.1, 2.6.1.9). Catalysed by aspartate aminotransferase: BM449_03420; histidinol-phosphate aminotransferase: BM449_06350.

[GABA (gamma-Aminobutyrate) shunt (module M00027, partly present)]
1. L-Glutamate <=> 4-Aminobutanoate. L-Glutamate <=> 4-Aminobutanoate + CO2 (R00261, EC 4.1.1.15). Catalysed by glutamate decarboxylase: BM449_08160.
2. 4-Aminobutanoate <=> Succinate semialdehyde. Reaction R01648 or R10178. No gene is listed for this step.
3. Succinate semialdehyde <=> Succinate. Succinate semialdehyde + NAD+ + H2O <=> Succinate + NADH + H+ (R00713, EC 1.2.1.16). Catalysed by succinate-semialdehyde dehydrogenase / glutarate-semialdehyde dehydrogenase: BM449_05115. Alternatively: Succinate semialdehyde + NADP+ + H2O <=> Succinate + NADPH + H+ (R00714, EC 1.2.1.16, 1.2.1.79). Catalysed by succinate-semialdehyde dehydrogenase / glutarate-semialdehyde dehydrogenase: BM449_05115.

[C10-C20 isoprenoid biosynthesis, bacteria (module M00364, partly present)]
1. Dimethylallyl diphosphate + Isopentenyl diphosphate <=> Geranyl diphosphate. Dimethylallyl diphosphate + Isopentenyl diphosphate <=> Diphosphate + Geranyl diphosphate (R01658, EC 2.5.1.1). Catalysed by geranylgeranyl diphosphate synthase, type II: BM449_02420.
2. Geranyl diphosphate + Isopentenyl diphosphate <=> trans,trans-Farnesyl diphosphate. Geranyl diphosphate + Isopentenyl diphosphate <=> Diphosphate + trans,trans-Farnesyl diphosphate (R02003, EC 2.5.1.10). Catalysed by geranylgeranyl diphosphate synthase, type II: BM449_02420.
3. trans,trans-Farnesyl diphosphate + Isopentenyl diphosphate <=> Geranylgeranyl diphosphate. trans,trans-Farnesyl diphosphate + Isopentenyl diphosphate <=> Diphosphate + Geranylgeranyl diphosphate (R02061, EC 2.5.1.29). Catalysed by geranylgeranyl diphosphate synthase, type II: BM449_02420.

[Pyrimidine ribonucleotide biosynthesis, UMP => UDP/UTP,CDP/CTP (module M00052, partly present)]
1. UMP <=> UDP. ATP + UMP <=> ADP + UDP (R00158, EC 2.7.4.22). Catalysed by uridylate kinase: BM449_13700.
2. UDP <=> UTP. ATP + UDP <=> ADP + UTP (R00156, EC 2.7.4.6). Catalysed by nucleoside-diphosphate kinase: BM449_06020.
3. UTP <=> CTP. Reaction R00571 or R00573. No gene is listed for this step.
4. CTP <=> CDP. ATP + CDP <=> ADP + CTP (R00570, EC 2.7.4.6). Catalysed by nucleoside-diphosphate kinase: BM449_06020.

[CMP-KDO biosynthesis, ribulose-5P => CMP-KDO (module M00063, partly present)]
1. D-Ribulose 5-phosphate <=> D-Arabinose 5-phosphate. D-Arabinose 5-phosphate <=> D-Ribulose 5-phosphate (R01530, EC 5.3.1.13). Catalysed by arabinose-5-phosphate isomerase: BM449_07770.
2. D-Arabinose 5-phosphate <=> 3-Deoxy-D-manno-octulosonate 8-phosphate. 3-Deoxy-D-manno-octulosonate 8-phosphate + Orthophosphate <=> Phosphoenolpyruvate + D-Arabinose 5-phosphate + H2O (R03254, EC 2.5.1.55). Catalysed by 2-dehydro-3-deoxyphosphooctonate aldolase (KDO 8-P synthase): BM449_07675.
3. 3-Deoxy-D-manno-octulosonate 8-phosphate <=> 3-Deoxy-D-manno-octulosonate. 3-Deoxy-D-manno-octulosonate 8-phosphate + H2O <=> 3-Deoxy-D-manno-octulosonate + Orthophosphate (R03350, EC 3.1.3.45). Catalysed by 3-deoxy-D-manno-octulosonate 8-phosphate phosphatase (KDO 8-P phosphatase): BM449_07680.
4. 3-Deoxy-D-manno-octulosonate <=> CMP-3-deoxy-D-manno-octulosonate. Reaction R03351. No gene is listed for this step.

[C1-unit interconversion, prokaryotes (module M00140, partly present)]
1. Tetrahydrofolate <=> 5,10-Methylenetetrahydrofolate. Reaction R00945 (glyA), as in step 6 of module M00532.
2. 5,10-Methylenetetrahydrofolate <=> 5,10-Methenyltetrahydrofolate. 5,10-Methylenetetrahydrofolate + NADP+ <=> 5,10-Methenyltetrahydrofolate + NADPH (R01220, EC 1.5.1.5). Catalysed by methylenetetrahydrofolate dehydrogenase (NADP+) / methenyltetrahydrofolate cyclohydrolase: BM449_02425.
3. 5,10-Methenyltetrahydrofolate <=> 10-Formyltetrahydrofolate. 5,10-Methenyltetrahydrofolate + H2O <=> 10-Formyltetrahydrofolate + H+ (R01655, EC 3.5.4.9). Catalysed by methylenetetrahydrofolate dehydrogenase (NADP+) / methenyltetrahydrofolate cyclohydrolase: BM449_02425.
4. 10-Formyltetrahydrofolate <=> Tetrahydrofolate. Reaction R00943. No gene is listed for this step.

[Isoleucine biosynthesis, pyruvate => 2-oxobutanoate (module M00535, partly present)]
1. Pyruvate <=> (R)-2-Methylmalate. Reaction R07399. No gene is listed for this step.
2. (R)-2-Methylmalate <=> 2-Methylmaleate. (R)-2-Methylmalate <=> 2-Methylmaleate + H2O (R03896, EC 4.2.1.35). Catalysed by 3-isopropylmalate/(R)-2-methylmalate dehydratase large subunit: BM449_07975; 3-isopropylmalate/(R)-2-methylmalate dehydratase small subunit: BM449_07980.
3. 2-Methylmaleate <=> D-erythro-3-Methylmalate. 2-Methylmaleate + H2O <=> D-erythro-3-Methylmalate (R03898, EC 4.2.1.35). Catalysed by 3-isopropylmalate/(R)-2-methylmalate dehydratase large subunit: BM449_07975; 3-isopropylmalate/(R)-2-methylmalate dehydratase small subunit: BM449_07980.
4. D-erythro-3-Methylmalate <=> 2-Oxobutanoate. 2-Oxobutanoate + CO2 + NADH + H+ <=> D-erythro-3-Methylmalate + NAD+ (R00994, EC 1.1.1.85). Catalysed by 3-isopropylmalate dehydrogenase: BM449_01780.

[Thiamine salvage pathway, HMP/HET => TMP (module M00899, partly present)]
1. 5-(2-Hydroxyethyl)-4-methylthiazole <=> 4-Methyl-5-(2-phosphooxyethyl)thiazole. Reaction R04448. No gene is listed for this step.
2. New starting compound: 4-Amino-5-hydroxymethyl-2-methylpyrimidine <=> 4-Amino-2-methyl-5-(phosphooxymethyl)pyrimidine. ATP + 4-Amino-5-hydroxymethyl-2-methylpyrimidine <=> ADP + 4-Amino-2-methyl-5-(phosphooxymethyl)pyrimidine (R03471, EC 2.7.1.49). Catalysed by hydroxymethylpyrimidine/phosphomethylpyrimidine kinase: BM449_05850.
3. 4-Amino-2-methyl-5-(phosphooxymethyl)pyrimidine <=> 4-Amino-5-hydroxymethyl-2-methylpyrimidine diphosphate. Reaction R04509 (BM449_05850), as in step 7 of module M00895.
4. 4-Amino-5-hydroxymethyl-2-methylpyrimidine diphosphate + 4-Methyl-5-(2-phosphooxyethyl)thiazole <=> Thiamin monophosphate. 4-Amino-5-hydroxymethyl-2-methylpyrimidine diphosphate + 4-Methyl-5-(2-phosphooxyethyl)thiazole <=> Diphosphate + Thiamin monophosphate (R03223, EC 2.5.1.3). Catalysed by thiamine-phosphate pyrophosphorylase: BM449_11800.

[GDP-D-Rha4N biosynthesis, Fru-6P => GDP-D-Rha4N (module M01006, partly present)]
1. D-Fructose 6-phosphate <=> D-Mannose 6-phosphate. D-Mannose 6-phosphate <=> D-Fructose 6-phosphate (R00772, EC 5.3.1.8). Catalysed by mannose-1-phosphate guanylyltransferase / mannose-6-phosphate isomerase: BM449_06835.
2. D-Mannose 6-phosphate <=> D-Mannose 1-phosphate. Reaction R01818. No gene is listed for this step.
3. D-Mannose 1-phosphate <=> GDP-mannose. GTP + D-Mannose 1-phosphate <=> Diphosphate + GDP-mannose (R00885, EC 2.7.7.13). Catalysed by mannose-1-phosphate guanylyltransferase: BM449_04465; mannose-1-phosphate guanylyltransferase / mannose-6-phosphate isomerase: BM449_06835.
4. GDP-mannose <=> GDP-4-dehydro-6-deoxy-D-mannose. Reaction R00888 (BM449_07180, BM449_11745), as in step 1 of module M01016.
5. GDP-4-dehydro-6-deoxy-D-mannose <=> GDP-4-amino-4,6-dideoxy-alpha-D-mannose. Reaction R10460. No gene is listed for this step.

[Acylglycerol degradation (module M00098, partly present)]
1. Triacylglycerol <=> 1,2-Diacyl-sn-glycerol. Triacylglycerol + H2O <=> 1,2-Diacyl-sn-glycerol + Fatty acid (R02250, EC 3.1.1.3). Catalysed by triacylglycerol lipase: BM449_13050.
2. 1,2-Diacyl-sn-glycerol <=> 1-Acylglycerol. 1,2-Diacyl-sn-glycerol + H2O <=> 1-Acylglycerol + Fatty acid (R02687, EC 3.1.1.3). Catalysed by triacylglycerol lipase: BM449_13050.
3. 1-Acylglycerol <=> Glycerol. Reaction R01351. No gene is listed for this step.

[Triacylglycerol biosynthesis (module M00089, partly present)]
1. sn-Glycerol 3-phosphate <=> 1-Acyl-sn-glycerol 3-phosphate. Reaction R00851. No gene is listed for this step.
2. 1-Acyl-sn-glycerol 3-phosphate <=> Phosphatidate. Phosphatidate + CoA <=> 1-Acyl-sn-glycerol 3-phosphate + Acyl-CoA (R02241, EC 2.3.1.51). Catalysed by 1-acyl-sn-glycerol-3-phosphate acyltransferase: BM449_04380.
3. Phosphatidate <=> 1,2-Diacyl-sn-glycerol. Reaction R02239. No gene is listed for this step.
4. 1,2-Diacyl-sn-glycerol <=> Triacylglycerol. Triacylglycerol + CoA <=> 1,2-Diacyl-sn-glycerol + Acyl-CoA (R02251, EC 2.3.1.20). Catalysed by diacylglycerol/phytol O-acyltransferase: BM449_03535.

[Glycogen degradation, glycogen => glucose-6P (module M00855, partly present)]
1. Starch <=> D-Glucose 1-phosphate. Starch + Orthophosphate <=> Amylose + D-Glucose 1-phosphate (R02111, EC 2.4.1.1). Catalysed by glycogen phosphorylase: BM449_06735, BM449_06855; 4-alpha-glucanotransferase: BM449_02320.
2. D-Glucose 1-phosphate <=> D-Glucose 6-phosphate (R08639, EC 5.4.2.2). Catalysed by phosphoglucomutase: BM449_09365.

[Guanine ribonucleotide degradation, GMP => Urate (module M00959, partly present)]
1. GMP <=> Guanosine. GMP + H2O <=> Guanosine + Orthophosphate (R01227, EC 3.1.3.5). Catalysed by 5'-nucleotidase: BM449_06335; 5'/3'-nucleotidase: BM449_11815.
2. Guanosine <=> Guanine. Guanosine + Orthophosphate <=> Guanine + alpha-D-Ribose 1-phosphate (R02147, EC 2.4.2.1). Catalysed by purine-nucleoside/S-methyl-5'-thioadenosine phosphorylase / adenosine deaminase: BM449_13750.
3. Guanine <=> Xanthine. Reaction R01676. No gene is listed for this step.
4. Xanthine <=> Urate. Reaction R02103 or R02107. No gene is listed for this step.

[Further reactions]
* 2-Methyl-6-phytylquinol <=> 2,3-Dimethyl-5-phytylquinol. 2-Methyl-6-phytylquinol + S-Adenosyl-L-methionine <=> 2,3-Dimethyl-5-phytylquinol + S-Adenosyl-L-homocysteine (R07501, EC 2.1.1.295). Catalysed by MPBQ/MSBQ methyltransferase: BM449_08390.
* 6-Geranylgeranyl-2-methylbenzene-1,4-diol <=> 6-Geranylgeranyl-2,3-dimethylbenzene-1,4-diol. S-Adenosyl-L-methionine + 6-Geranylgeranyl-2-methylbenzene-1,4-diol <=> S-Adenosyl-L-homocysteine + 6-Geranylgeranyl-2,3-dimethylbenzene-1,4-diol (R10710, EC 2.1.1.295). Catalysed by MPBQ/MSBQ methyltransferase: BM449_08390.
* trans-Anhydromevalonate 5-phosphate <=> Isopentenyl phosphate. trans-Anhydromevalonate 5-phosphate <=> Isopentenyl phosphate + CO2 (R12895, EC 4.1.1.126). Catalysed by flavin prenyltransferase: BM449_01885.
* 5-Oxopentanoate <=> Glutarate. 5-Oxopentanoate + NAD+ + H2O <=> Glutarate + NADH + H+ (R02401, EC 1.2.1.20). Catalysed by succinate-semialdehyde dehydrogenase / glutarate-semialdehyde dehydrogenase: BM449_05115.
* UDP-N-acetyl-alpha-D-glucosamine <=> UDP-3-O-(3-hydroxytetradecanoyl)-N-acetylglucosamine. (3R)-3-Hydroxytetradecanoyl-[acyl-carrier protein] + UDP-N-acetyl-alpha-D-glucosamine <=> Acyl-carrier protein + UDP-3-O-(3-hydroxytetradecanoyl)-N-acetylglucosamine (R04567, EC 2.3.1.129). Catalysed by UDP-N-acetylglucosamine acyltransferase: BM449_10060.
* UDP-3-O-(3-hydroxytetradecanoyl)-N-acetylglucosamine <=> UDP-3-O-(3-hydroxytetradecanoyl)-D-glucosamine. UDP-3-O-(3-hydroxytetradecanoyl)-N-acetylglucosamine + H2O <=> UDP-3-O-(3-hydroxytetradecanoyl)-D-glucosamine + Acetate (R04587, EC 3.5.1.108). Catalysed by UDP-3-O-[3-hydroxymyristoyl] N-acetylglucosamine deacetylase: BM449_10070.
* UDP-3-O-(3-hydroxytetradecanoyl)-D-glucosamine <=> UDP-2,3-bis(3-hydroxytetradecanoyl)glucosamine. UDP-3-O-(3-hydroxytetradecanoyl)-D-glucosamine + (3R)-3-Hydroxytetradecanoyl-[acyl-carrier protein] <=> UDP-2,3-bis(3-hydroxytetradecanoyl)glucosamine + Acyl-carrier protein (R04550, EC 2.3.1.191). Catalysed by UDP-3-O-[3-hydroxymyristoyl] glucosamine N-acyltransferase: BM449_01775.
* UDP-2,3-bis(3-hydroxytetradecanoyl)glucosamine + Lipid X <=> Lipid A disaccharide. UDP-2,3-bis(3-hydroxytetradecanoyl)glucosamine + Lipid X <=> UDP + Lipid A disaccharide (R04606, EC 2.4.1.182). Catalysed by lipid-A-disaccharide synthase: BM449_10055.
* Chorismate <=> 4-Hydroxybenzoate. 4-Hydroxybenzoate + Pyruvate <=> Chorismate (R01302, EC 4.1.3.40). Catalysed by chorismate lyase: BM449_04805.
